Transport in an organism or community that the file does not name
Subsystem of ModelinRefCondition_mgdg183_6_9_12_c (bgoli/cbmpy-dev), a genome-scale metabolic model of an organism or community that the file does not name. It holds 35 reactions.
The model file names no subsystems; reactions are grouped by the subsystem or pathway that their identifiers have in BiGG, VMH, KEGG or MetaCyc, so a group may be only a fragment of its pathway.

- Ethanol [periplasm] <=> Ethanol [cytosol]. ETOHtpp, no gene assigned.
- H+ [periplasm] + D-Fructose [periplasm] => H+ [cytosol] + D-Fructose [cytosol]. D-fructose transport in via proton symport (periplasm), no gene assigned.
- ATP [cytosol] + H2O [cytosol] + Sucrose [periplasm] => ADP [cytosol] + H+ [cytosol] + Phosphate [cytosol] + Sucrose [cytosol]. sucrose ABC transporter (periplasm), no gene assigned.
- H+ [periplasm] + Pyruvate [periplasm] <=> H+ [cytosol] + Pyruvate [cytosol]. pyruvate transport via diffusion (periplasm to cytosol), no gene assigned.
- H+ [periplasm] + Spermidine [periplasm] => H+ [cytosol] + Spermidine [cytosol]. spermidine transport in via proton symport, no gene assigned.
- H+ [periplasm] + 2-Oxoglutarate [periplasm] <=> H+ [cytosol] + 2-Oxoglutarate [cytosol]. alpha-ketoglutarate transport via diffusion (periplasm to cytosol), no gene assigned.
- ATP [cytosol] + H2O [cytosol] + Co2+ [periplasm] => ADP [cytosol] + H+ [cytosol] + Phosphate [cytosol] + Co2+ [cytosol]. Cobalt (Co+2) ABC transporter (periplasm), no gene assigned.
- H2O [cytosol] + L-Arginine [cytosol] + FAD [cytosol] => Ammonium [cytosol] + 5-Guanidino-2-oxopentanoate [cytosol] + FADH2 [extracellular space]. ARGDH, no gene assigned.
- Photon [extracellular space] <=> Photon [periplasm]. Photon transport ext, no gene assigned.
- Photon [periplasm] <=> Photon [cytosol]. Photon transport pp, no gene assigned.
- ATP [cytosol] + H2O [cytosol] + Cu2+ [periplasm] => ADP [cytosol] + H+ [cytosol] + Phosphate [cytosol] + Cu2+ [cytosol]. Copper (Cu+2) ABC transporter (periplasm), no gene assigned.
- ATP [cytosol] + H2O [cytosol] + Cu2+ [cytosol] => ADP [cytosol] + H+ [cytosol] + Phosphate [cytosol] + Cu2+ [thylakoid lumen]. Copper (Cu+2) ABC transporter (periplasm) (EC 3.6.3, 3.6.3.4), no gene assigned.
- 3 H+ [cytosol] + H2O [cytosol] + NADPH [cytosol] + Plastoquinone [thylakoid lumen] + CO2 [periplasm] => NADP+ [cytosol] + Bicarbonate [cytosol] + 3 H+ [thylakoid lumen] + Plastoquinol [thylakoid lumen]. Active co2 transporter facilitator (tilacoide), no gene assigned.
- H+ [periplasm] + Succinate [periplasm] <=> H+ [cytosol] + Succinate [cytosol]. succinate transport via diffusion (periplasm to cytosol), no gene assigned.
- Plastoquinone [periplasm] + FADH2 [extracellular space] => Plastoquinol [periplasm] + FAD [cytosol]. SUCD2pp, no gene assigned.
- ATP [cytosol] + H2O [cytosol] + Glycine [periplasm] => ADP [cytosol] + H+ [cytosol] + Phosphate [cytosol] + Glycine [cytosol]. glycine transport via ABC system, no gene assigned.
- 2-(beta-D-Glucosyl)-sn-glycerol [extracellular space] <=> 2-(beta-D-Glucosyl)-sn-glycerol [periplasm]. Glucosylglycerol transport via diffusion (extracellular to periplasm), no gene assigned.
- ATP [cytosol] + H2O [cytosol] + 2-(beta-D-Glucosyl)-sn-glycerol [periplasm] => ADP [cytosol] + H+ [cytosol] + Phosphate [cytosol] + 2-(beta-D-Glucosyl)-sn-glycerol [cytosol]. Glucosylglycerol ABC transporter (periplasm), no gene assigned.
- H+ [periplasm] + Citrate [periplasm] <=> H+ [cytosol] + Citrate [cytosol]. pyruvate transport via diffusion (periplasm to cytosol), no gene assigned.
- Plastoquinone [thylakoid lumen] + FADH2 [extracellular space] => Plastoquinol [thylakoid lumen] + FAD [cytosol]. SUCD2u, no gene assigned.
- nickel [extracellular space] <=> nickel [periplasm]. Ni (Ni+2) transport via diffusion (extracellular to periplasm), no gene assigned.
- ATP [cytosol] + H2O [cytosol] + nickel [periplasm] => ADP [cytosol] + H+ [cytosol] + Phosphate [cytosol] + nickel [cytosol]. Nickle (Ni+2) ABC transporter (periplasm), no gene assigned.
- ATP [cytosol] + H2O [cytosol] + L-Serine [periplasm] => ADP [cytosol] + H+ [cytosol] + Phosphate [cytosol] + L-Serine [cytosol]. L-serine transport via ABC system (periplasm), no gene assigned.
- H+ [cytosol] + NADH [cytosol] + Plastoquinone [periplasm] => NAD+ [cytosol] + Plastoquinol [periplasm]. NDH2_pp, no gene assigned.
- H+ [periplasm] + L-Malate [periplasm] <=> H+ [cytosol] + L-Malate [cytosol]. Malate transport via diffusion (periplasm to cytosol), no gene assigned.
- potassium [extracellular space] <=> potassium [periplasm]. Potasium transport via diffusion (extracellular to periplasm), no gene assigned.
- H+ [periplasm] + potassium [periplasm] => H+ [cytosol] + potassium [cytosol]. Potasium ireversible transport (periplasm), no gene assigned.
- H+ [periplasm] + L-Glutamate [periplasm] => H+ [cytosol] + L-Glutamate [cytosol]. TRAP system glutamate simport (periplasm), no gene assigned.
- H+ [periplasm] + Fumarate [periplasm] <=> H+ [cytosol] + Fumarate [cytosol]. fumarate transport via diffusion (periplasm to cytosol), no gene assigned.
- 3 H+ [cytosol] + H2O [cytosol] + NADPH [cytosol] + Plastoquinone [periplasm] + CO2 [periplasm] => NADP+ [cytosol] + Bicarbonate [cytosol] + 3 H+ [periplasm] + Plastoquinol [periplasm]. Active co2 transporter facilitator (periplasm), no gene assigned.
- O2 [periplasm] <=> O2 [cytosol]. O2 transport (diffusion), pp, no gene assigned.
- Peptidoglycan subunit of Synechocystis sp. PCC8603 [periplasm] + 0.83 ATP [cytosol] + 0.83 H2O [cytosol] => 0.83 ADP [cytosol] + 0.83 Phosphate [cytosol] + 0.83 H+ [cytosol] + Biomass Peptidoglycan [periplasm]. BiomassPept, no gene assigned.
- butane-2,3-diol [extracellular space] <=> butane-2,3-diol [periplasm]. 23DBtex, no gene assigned.
- butane-2,3-diol [periplasm] <=> butane-2,3-diol [cytosol]. 23DBtpp, no gene assigned.
- ATP [cytosol] + H2O [cytosol] + Fe3+ [periplasm] => ADP [cytosol] + H+ [cytosol] + Phosphate [cytosol] + Fe3+ [cytosol]. iron (III) transport via ABC system (EC 3.6.3.30), no gene assigned.